Fructose and mannose metabolism in Cutibacterium granulosum TM11
Subsystem of AGORA2 Cutibacterium granulosum TM11, a genome-scale metabolic model of Cutibacterium granulosum TM11, version 2.01. It holds 5 reactions and 7 genes.

- D-Fructose 1-phosphate <=> Dihydroxyacetone phosphate + D-Glyceraldehyde in the cytosol. D-Fructose 1-Phosphate D-Glyceraldehyde-3-Phosphate-Lyase (EC 4.1.2.13), encoded by H640_RS07555.
- ATP + D-Mannose => ADP + H+ + D-Mannose 6-phosphate in the cytosol. Hexokinase (D-Mannose:ATP) (EC 2.7.1.1, 2.7.1.7), no gene assigned.
- D-Mannose 6-phosphate <=> D-Fructose 6-phosphate in the cytosol. Mannose-6-Phosphate Isomerase (EC 5.3.1.8), encoded by H640_RS04035 or H640_RS02215 or H640_RS07855 or H640_RS08965.
- ATP + D-Fructose => ADP + D-Fructose 6-phosphate + H+ in the cytosol. Hexokinase (D-Fructose:ATP) (EC 2.7.1.1, 2.7.1.4), encoded by H640_RS01955.
- GDP + H+ + D-Mannose 1-phosphate => GDP-alpha-D-mannose(2-) + phosphate in the cytosol. Mannose-1-Phosphate Guanylyltransferase (GDP) (EC 2.7.7.22), encoded by H640_RS04845.

Genes: H640_RS07555, H640_RS01955, H640_RS04845, H640_RS04035, H640_RS02215, H640_RS07855, H640_RS08965